Flavonoid, isoflavonoid, and polyphenol metabolism in Pseudomonas aeruginosa M18
Subsystem of AGORA2 Pseudomonas aeruginosa M18, a genome-scale metabolic model of Pseudomonas aeruginosa M18, version 2.01. It holds 28 reactions and 32 genes.
Reactions are grouped by the subsystem they have in other AGORA2 strains.

1. S-Adenosyl-L-methionine:zymosterol C-methyltransferase
   S-Adenosyl-L-methionine + zymosterol ⇌ S-Adenosyl-L-homocysteine + Fecosterol + H+  (cytoplasm)
   Genes: WP_014602349.1 or PAM18_RS01725 or WP_003110588.1

2. S-Adenosyl-L-methionine: Cycloartenol Methyltransferase
   S-Adenosyl-L-methionine + Cycloartenol ⇌ 24-Methylenecycloartanol + S-Adenosyl-L-homocysteine + H+  (cytoplasm)
   Genes: WP_014602349.1 or WP_003110588.1 or PAM18_RS01725

3. S-Adenosyl-L-methionine:cytochrome-c-L-lysine N6-methyltransferase
   Protein N6,N6-dimethyl-L-lysine + S-Adenosyl-L-methionine ⇌ Protein N6,N6,N6-trimethyl-L-lysine + S-Adenosyl-L-homocysteine  (cytoplasm)
   Genes: PAM18_RS09230

4. S-Adenosyl-L-methionine:calmodulin-L-lysine N6-methyltransferase
   S-Adenosyl-L-methionine + Calmodulin L-lysine ⇌ S-Adenosyl-L-homocysteine + Calmodulin N6-methyl-L-lysine + H+  (cytoplasm)
   Genes: PAM18_RS09230

5. S-adenosyl-L-methionine:16-methoxy-2,3-dihydro-3-hydroxytabersonine N-methyltransferase
   16-Methoxy-2,3-dihydro-3-hydroxytabersonine + S-Adenosyl-L-methionine ⇌ S-Adenosyl-L-homocysteine + Deacetoxyvindoline + H+  (cytoplasm)
   Genes: WP_003095147.1 or WP_003087450.1 or PAM18_RS17675 or PAM18_RS24765

6. S-Adenosyl-L-methionine:5,7,4-trihydroxyflavone 4-O-methyltransferase
   S-Adenosyl-L-methionine + Apigenin ⇌ Acacetin + S-Adenosyl-L-homocysteine + H+  (cytoplasm)
   Genes: PAM18_RS28965

7. 2,7-dihydroxy-4-methoxyisoflavanone hydro-lyase
   2,7-Dihydroxy-4-methoxyisoflavanone ⇌ Formononetin + H2O  (cytoplasm)
   Genes: WP_003103182.1

8. Deoxylimonate A-ring-lactonohydrolase
   Deoxylimonate + H2O ⇌ Deoxylimononic acid D-ring-lactone + H+  (cytoplasm)
   Genes: PAM18_RS01545 or PAM18_RS08555 or WP_003122122.1

9. hydroxycinnamoyl-CoA:anthocyanidin 3,5-diglucoside 5-O-glucoside-6-O-hydroxycinnamoyltransferase
   Caffeoyl-CoA + Pelargonidin 3,5-di-beta-D-glucoside ⇌ CoA + H+ + Pelargonidin 3-glucoside 5-caffeoylglucoside  (cytoplasm)
   Genes: PAM18_RS29030

10. hydroxycinnamoyl-CoA:anthocyanidin 3,5-diglucoside 5-O-glucoside-6-O-hydroxycinnamoyltransferase
   Caffeoyl-CoA + Delphinidin 3,5-diglucoside ⇌ CoA + Delphinidin 3-glucoside 5-caffoyl-glucoside + H+  (cytoplasm)
   Genes: PAM18_RS29030

11. hydroxycinnamoyl-CoA:anthocyanidin 3,5-diglucoside 5-O-glucoside-6-O-hydroxycinnamoyltransferase
   4-coumaroyl-CoA(4-) + Pelargonidin 3,5-di-beta-D-glucoside ⇌ Pelargonidin 3-O-beta-D-glucoside 5-O-(6-coumaroyl-beta-D-glucoside) + CoA  (cytoplasm)
   Genes: PAM18_RS29030

12. hydroxycinnamoyl-CoA:anthocyanidin 3,5-diglucoside 5-O-glucoside-6-O-hydroxycinnamoyltransferase
   4-coumaroyl-CoA(4-) + Delphinidin 3,5-diglucoside ⇌ Delphinidin 3-O-beta-D-glucoside 5-O-(6-coumaroyl-beta-D-glucoside) + CoA  (cytoplasm)
   Genes: PAM18_RS29030

13. hydroxycinnamoyl-CoA:anthocyanidin 3,5-diglucoside 5-O-glucoside-6-O-hydroxycinnamoyltransferase
   Caffeoyl-CoA + Cyanin ⇌ Cyanidin 3-glucoside 5-caffeoylglucoside + CoA + H+  (cytoplasm)
   Genes: PAM18_RS29030

14. hydroxycinnamoyl-CoA:anthocyanidin 3,5-diglucoside 5-O-glucoside-6-O-hydroxycinnamoyltransferase
   4-coumaroyl-CoA(4-) + Cyanin ⇌ Cyanidin 3-O-beta-D-glucoside 5-O-(6-coumaroyl-beta-D-glucoside) + CoA  (cytoplasm)
   Genes: PAM18_RS29030

15. 2-hydroxy-2,3-dihydrogenistein hydro-lyase (genistein-forming)
   2-Hydroxy-2,3-dihydrogenistein ⇌ Genistein + H2O  (cytoplasm)
   Genes: WP_003103182.1

16. Kievitone-hydrate hydro-lyase
   Kievitone hydrate ⇌ H2O + Kievitone  (cytoplasm)
   Genes: PAM18_RS17860 or PAM18_RS16715

17. (R)-limonene,NADPH: oxygen oxidoreductase (6-hydroxylating)
   H+ + (+)-Limonene + NADPH + O2 → H2O + NADP+ + (4S,6R)-trans-Carveol  (cytoplasm)
   Genes: WP_014602730.1

18. Malonyl-CoA:cinnamoyl-CoA malonyltransferase (cyclizing)
   Cinnamoyl-CoA + 2 H+ + 3 Malonyl-CoA ⇌ 4 CO2 + 4 CoA + Pinosylvin  (cytoplasm)
   Genes: PAM18_RS24185

19. Malonyl-CoA:anthranilate N-malonyltransferase
   anthranilate + Malonyl-CoA ⇌ CoA + N-Malonylanthranilate  (cytoplasm)
   Genes: WP_003092431.1 or PAM18_RS06480

20. 4-Methylcatechol:oxygen 1,2-oxidoreductase(decyclizing)
   4-Methylcatechol + O2 ⇌ 3-Methyl-cis,cis-muconate + 2 H+  (cytoplasm)
   Genes: PAM18_RS13050 or WP_003089863.1

21. (R)-mandelate:NAD+ 2-oxidoreductase
   NAD+ + (R)-Mandelate ⇌ Benzoylformate + H+ + NADH  (cytoplasm)
   Genes: PAM18_RS09480 or WP_003111187.1 or PAM18_RS08515

22. Feruloyl-CoA:quinate O-(hydroxycinnamoyl)transferase
   Feruloyl-CoA + Quinate ⇌ CoA + H+ + O-Feruloylquinate  (cytoplasm)
   Genes: PAM18_RS21030

23. quercetin:oxygen 2,3-oxidoreductase (decyclizing)
   O2 + Quercetin ⇌ 2-Protocatechoylphloroglucinolcarboxylate + carbon monoxide  (cytoplasm)
   Genes: WP_003116397.1 or WP_003145400.1

24. (R)-(+)-Citronellal:NAD+ Oxidoreductase
   H2O + NAD+ + (R)-(+)-Citronellal ⇌ Citronellate + 2 H+ + NADH  (cytoplasm)
   Genes: PAM18_RS09480 or WP_003111187.1 or PAM18_RS08515

25. (S)-(-)-Citronellal:NAD+ Oxidoreductase
   H2O + NAD+ + (S)-3,7-Dimethyloct-6-enal ⇌ Citronellate + 2 H+ + NADH  (cytoplasm)
   Genes: PAM18_RS09480 or WP_003111187.1 or PAM18_RS08515

26. 2,7,4-trihydroxyisoflavanone hydro-lyase (daidzein-forming)
   2,7,4-Trihydroxyisoflavanone ⇌ Daidzein + H2O  (cytoplasm)
   Genes: WP_003103182.1

27. thiomorpholine-3-carboxylate:NADP+ 5,6-oxidoreductase
   NADP+ + Thiomorpholine 3-carboxylate ⇌ 3,4-Dehydrothiomorpholine-3-carboxylate + H+ + NADPH  (cytoplasm)
   Genes: PAM18_RS13805 or WP_003089470.1 or PAM18_RS07810 or WP_003082483.1

28. thiomorpholine-3-carboxylate:NAD+ 5,6-oxidoreductase
   NAD+ + Thiomorpholine 3-carboxylate ⇌ 3,4-Dehydrothiomorpholine-3-carboxylate + H+ + NADH  (cytoplasm)
   Genes: PAM18_RS07810 or WP_003082483.1 or PAM18_RS13805 or WP_003089470.1

Genes: WP_014602349.1, PAM18_RS01725, WP_003110588.1, PAM18_RS09230, WP_003103182.1, PAM18_RS01545, PAM18_RS08555, WP_003122122.1, PAM18_RS29030, PAM18_RS17860, PAM18_RS16715, WP_014602730.1, PAM18_RS24185, WP_003092431.1, PAM18_RS06480, PAM18_RS13050, WP_003089863.1, WP_003095147.1, WP_003087450.1, PAM18_RS17675, PAM18_RS24765, PAM18_RS09480, WP_003111187.1, PAM18_RS08515, PAM18_RS21030, WP_003116397.1, WP_003145400.1, PAM18_RS28965, PAM18_RS13805, WP_003089470.1, PAM18_RS07810, WP_003082483.1